45067.5 (emmamglass/PATHGENN): Transport
Organism: Legionella lansingensis
34 reactions.
The model file names no subsystems; reactions are grouped by the subsystem or pathway that their identifiers have in BiGG, VMH, KEGG or MetaCyc, so a group may be only a fragment of its pathway.

1. L-tyrosine transport via diffusion (extracellular to periplasm)
   L-Tyrosine [extracellular] => L-Tyrosine [cytosol]

2. Hypoxanthine transport (periplasm)
   HYXN [extracellular] => HYXN [cytosol]

3. L-cysteine transport via diffusion (extracellular to periplasm)
   L-Cysteine [extracellular] => L-Cysteine [cytosol]

4. Trans-Rxnbwi-115362.Ce.Maizeexp.Val_Val
   L-Valine [extracellular] => L-Valine [cytosol]

5. TRANS-RXN0-240.cp
   BIOT [extracellular] => BIOT [cytosol]

6. magnesium transport in/out via permease (no H+), EC 1.A.35.-.-
   Mg [extracellular] => Mg [cytosol]

7. Nicotinamide Transport
   Nicotinamide [extracellular] => Nicotinamide [cytosol]

8. phosphate transport via diffusion (extracellular to periplasm)
   Phosphate [extracellular] => Phosphate [cytosol]

9. L-histidine transport via diffusion (extracellular to periplasm)
   L-Histidine [extracellular] => L-Histidine [cytosol]

10. Potassium uptake, EC 1.A.1.-.-
   K+ [extracellular] => K+ [cytosol]

11. cobalt (Co+2) transport via diffusion (extracellular to periplasm)
   Co2+ [extracellular] => Co2+ [cytosol]

12. calcium (Ca+2) transport via diffusion (extracellular to periplasm)
   Ca2+ [extracellular] => Ca2+ [cytosol]

13. Folate Transport (Plasma Membrane)
   Folate [extracellular] => Folate [cytosol]

14. L-methionine transport via diffusion (extracellular to periplasm)
   L-Methionine [extracellular] => L-Methionine [cytosol]

15. Phosphate Transport In/Out Via Three Na+ Symporter, EC 2.A.58.-.-
   Phosphate [extracellular] + 3 Na+ [extracellular] => 3 Na+ [cytosol] + Phosphate [cytosol]

16. Pantothenate transport via diffusion (extracellular to periplasm)
   PAN [extracellular] => PAN [cytosol]

17. L-isoleucine transport via diffusion (extracellular to periplasm)
   L-Isoleucine [extracellular] => L-Isoleucine [cytosol]

18. Riboflavin permease
   Riboflavin [extracellular] => Riboflavin [cytosol]

19. L-leucine transport via diffusion (extracellular to periplasm)
   L-Leucine [extracellular] => L-Leucine [cytosol]

20. L-lysine transport via diffusion (extracellular to periplasm)
   L-Lysine [extracellular] => L-Lysine [cytosol]

21. L-arginine transport via diffusion (extracellular to periplasm)
   L-Arginine [extracellular] => L-Arginine [cytosol]

22. manganese transport in via permease (no H+)
   Mn2+ [extracellular] => Mn2+ [cytosol]

23. chloride (Cl-1) transport via diffusion (extracellular to periplasm)
   Cl- [extracellular] => Cl- [cytosol]

24. Pyridoxine active transporter
   H2O [cytosol] + ATP [cytosol] + Pyridoxol [extracellular] => ADP [cytosol] + Phosphate [cytosol] + H+ [cytosol] + Pyridoxol [cytosol]

25. L-proline transport via diffusion (extracellular to periplasm)
   L-Proline [extracellular] => L-Proline [cytosol]

26. tryptophan uptake
   L-Tryptophan [extracellular] => L-Tryptophan [cytosol]

27. L-threonine transport via diffusion (extracellular to periplasm)
   L-Threonine [extracellular] => L-Threonine [cytosol]

28. L-serine transport via diffusion (extracellular to periplasm)
   L-Serine [extracellular] => L-Serine [cytosol]

29. aspartate-glutamate peroxisomal shuttle
   L-Glutamate [extracellular] + L-Aspartate [extracellular] => L-Glutamate [cytosol] + L-Aspartate [cytosol]

30. glucose transport via diffusion (extracellular to periplasm)
   D-Glucose [extracellular] => D-Glucose [cytosol]

31. Trans-Rxnbwi-115362.Ce.Maizeexp.Gly_Gly
   Glycine [extracellular] => Glycine [cytosol]

32. L-glutamine transport via diffusion (extracellular to periplasm)
   L-Glutamine [extracellular] => L-Glutamine [cytosol]

33. Trans-Rxnbwi-115362.Ce.Maizeexp.Asn_Asn
   L-Asparagine [extracellular] => L-Asparagine [cytosol]

34. L-phenylalanine transport via diffusion (extracellular to periplasm)
   L-Phenylalanine [extracellular] => L-Phenylalanine [cytosol]